Metabolic pathways - Mycobacterium canettii CIPT 140010059 (part 6 of 8)
KEGG pathway mce01100
Organism: Mycobacterium canettii CIPT 140010059 (Prokaryotes > Bacteria > Actinomycetota > Mycobacterium)
The steps and any description are KEGG's general ones. This genome's genes are matched to them by orthology.
Only part of this genome's gene assignments is listed here.

[Further reactions]
Hexadecanoic acid <=> Palmitoyl-CoA. ATP + Hexadecanoic acid + CoA <=> AMP + Palmitoyl-CoA + Diphosphate (R01280, EC 6.2.1.3). Catalysed by long-chain-fatty-acid---CoA ligase: fadD15 (MCAN_22091); long-chain-fatty-acid---CoA ligase: fadD13 (MCAN_31151).
Ubiquinone + NADH + H+ => Ubiquinol + NAD+. Ubiquinone + NADH + H+ + 4 H+ <=> Ubiquinol + NAD+ + 4 H+ (R11945, EC 7.1.1.2). Catalysed by NADH-quinone oxidoreductase subunit A: nuoA (MCAN_31591); NADH-quinone oxidoreductase subunit B: nuoB (MCAN_31601); NADH-quinone oxidoreductase subunit C: nuoC (MCAN_31611); NADH-quinone oxidoreductase subunit D: nuoD (MCAN_31621); NADH-quinone oxidoreductase subunit E: nuoE (MCAN_31631); NADH-quinone oxidoreductase subunit F: nuoF (MCAN_31641); NADH-quinone oxidoreductase subunit G: nuoG (MCAN_31651); NADH-quinone oxidoreductase subunit H: nuoH (MCAN_31661); NADH-quinone oxidoreductase subunit I: nuoI (MCAN_31671); NADH-quinone oxidoreductase subunit J: nuoJ (MCAN_31681); NADH-quinone oxidoreductase subunit K: nuoK (MCAN_31691); NADH-quinone oxidoreductase subunit L: nuoL (MCAN_31701); NADH-quinone oxidoreductase subunit M: nuoM (MCAN_31711); NADH-quinone oxidoreductase subunit N: nuoN (MCAN_31721).
D-Ribose 5-phosphate <=> 5-Phospho-alpha-D-ribose 1-diphosphate. ATP + D-Ribose 5-phosphate <=> AMP + 5-Phospho-alpha-D-ribose 1-diphosphate (R01049, EC 2.7.6.1). Catalysed by ribose-phosphate pyrophosphokinase: prsA (MCAN_10221).
D-Ribose 5-phosphate + D-Glyceraldehyde 3-phosphate + L-Glutamine <=> Pyridoxal phosphate. D-Ribose 5-phosphate + D-Glyceraldehyde 3-phosphate + L-Glutamine <=> Pyridoxal phosphate + L-Glutamate + 3 H2O + Orthophosphate (R10089, EC 4.3.3.6). Catalysed by pyridoxal 5'-phosphate synthase pdxS subunit: MCAN_26491; pyridoxal 5'-phosphate synthase pdxT subunit: MCAN_26471.
2-Oxoadipate <=> Glutaryl-CoA. 2-Oxoadipate + CoA + NAD+ <=> Glutaryl-CoA + CO2 + NADH + H+ (R01933, EC 1.2.1.-). Catalysed by dihydrolipoyl dehydrogenase: lpd.
Malonyl-[acyl-carrier protein] + Hexadecanoyl-[acp] <=> 3-Oxostearoyl-[acp]. Hexadecanoyl-[acp] + Malonyl-[acyl-carrier protein] <=> 3-Oxostearoyl-[acp] + Acyl-carrier protein + CO2 (R07762, EC 2.3.1.-). Catalysed by fatty acid synthase, bacteria type: fas.
3-Oxostearoyl-[acp] <=> (3R)-3-Hydroxyoctadecanoyl-[acyl-carrier protein]. 3-Oxostearoyl-[acp] + NADPH + H+ <=> (3R)-3-Hydroxyoctadecanoyl-[acyl-carrier protein] + NADP+ (R07763, EC 1.1.1.100, 2.3.1.-). Catalysed by 3-oxoacyl-[acyl-carrier protein] reductase: fabG4, fabG2; fatty acid synthase, bacteria type: fas.
(3R)-3-Hydroxyoctadecanoyl-[acyl-carrier protein] <=> (2E)-Octadecenoyl-[acp]. (3R)-3-Hydroxyoctadecanoyl-[acyl-carrier protein] <=> (2E)-Octadecenoyl-[acp] + H2O (R07764, EC 2.3.1.-). Catalysed by fatty acid synthase, bacteria type: fas.
(2E)-Octadecenoyl-[acp] <=> Octadecanoyl-[acyl-carrier protein]. (2E)-Octadecenoyl-[acp] + NADH + H+ <=> Octadecanoyl-[acyl-carrier protein] + NAD+ (R07765, EC 2.3.1.-). Catalysed by fatty acid synthase, bacteria type: fas.
Retinol <=> Retinal. Retinol + NAD+ <=> Retinal + NADH + H+ (R02124, EC 1.1.1.1). Catalysed by alcohol dehydrogenase: adhE1 (MCAN_01681), adh (MCAN_15531); S-(hydroxymethyl)glutathione dehydrogenase / alcohol dehydrogenase: adhB (MCAN_07651); alcohol dehydrogenase, propanol-preferring: adhA (MCAN_18771).
CoA <=> Acyl-carrier protein. CoA + Apo-[acyl-carrier protein] <=> Adenosine 3',5'-bisphosphate + Acyl-carrier protein (R01625, EC 2.7.8.7). Catalysed by holo-[acyl-carrier protein] synthase: acpS (MCAN_25631); enterobactin synthetase component D / holo-[acyl-carrier protein] synthase: MCAN_28201.
Acyl-carrier protein <=> Pantetheine 4'-phosphate. Acyl-carrier protein + H2O <=> Pantetheine 4'-phosphate + Apo-[acyl-carrier protein] (R01623, EC 3.1.4.14). Catalysed by [acyl-carrier-protein] phosphodiesterase: MCAN_28211.
Pantetheine 4'-phosphate <=> Dephospho-CoA. Dephospho-CoA + H2O <=> Pantetheine 4'-phosphate + AMP (R03036, EC 3.6.1.9). Catalysed by nucleoside triphosphate diphosphatase: MCAN_10261.
Hexadecanoyl-[acp] <=> Hexadecenoyl-[acyl-carrier protein]. Hexadecanoyl-[acp] + 2 Reduced ferredoxin + Oxygen + 2 H+ <=> Hexadecenoyl-[acyl-carrier protein] + 2 Oxidized ferredoxin + 2 H2O (R08161, EC 1.14.19.2). Catalysed by acyl-[acyl-carrier protein] desaturase: desA1 (MCAN_08271); acyl-[acyl-carrier protein] desaturase: desA2 (MCAN_11031).
Hexadecanoyl-[acp] <=> Palmitoyl-CoA. Hexadecanoyl-[acp] + CoA <=> Palmitoyl-CoA + Acyl-carrier protein (R10700, EC 2.3.1.-). Catalysed by fatty acid synthase, bacteria type: fas.
Acetoacetyl-CoA <=> Acetoacetate. Succinyl-CoA + Acetoacetate <=> Succinate + Acetoacetyl-CoA (R00410, EC 2.8.3.5). Catalysed by 3-oxoacid CoA-transferase subunit A: scoA (MCAN_25431); 3-oxoacid CoA-transferase subunit B: scoB (MCAN_25421).
Acetoacetyl-CoA <=> (S)-3-Hydroxybutanoyl-CoA. (S)-3-Hydroxybutanoyl-CoA + NADP+ <=> Acetoacetyl-CoA + NADPH + H+ (R01976, EC 1.1.1.157). Catalysed by 3-hydroxybutyryl-CoA dehydrogenase: fadB2, fadB3.
(S)-3-Hydroxybutanoyl-CoA <=> (R)-3-Hydroxybutanoyl-CoA (R03276, EC 5.1.2.3). Catalysed by 3-hydroxyacyl-CoA dehydrogenase / enoyl-CoA hydratase / 3-hydroxybutyryl-CoA epimerase: fadB.
3-Oxopropanoate <=> beta-Alanine. beta-Alanine + 2-Oxoglutarate <=> 3-Oxopropanoate + L-Glutamate (R00908, EC 2.6.1.19). Catalysed by 4-aminobutyrate aminotransferase / (S)-3-amino-2-methylpropionate transaminase / 5-aminovalerate transaminase: gabT.
Propanoyl-CoA <=> Propanoyl phosphate. Propanoyl-CoA + Orthophosphate <=> Propanoyl phosphate + CoA (R00921, EC 2.3.1.8). Catalysed by phosphate acetyltransferase: pta.
Propanoyl-CoA <=> 2-Methylacetoacetyl-CoA. Propanoyl-CoA + Acetyl-CoA <=> CoA + 2-Methylacetoacetyl-CoA (R00927, EC 2.3.1.16). Catalysed by acetyl-CoA acyltransferase: fadA5, fadA6, ltp1.
Propanoyl-CoA <=> Enzyme N6-(S-propyldihydrolipoyl)lysine. Propanoyl-CoA + Enzyme N6-(dihydrolipoyl)lysine <=> CoA + Enzyme N6-(S-propyldihydrolipoyl)lysine (R10998, EC 2.3.1.168). Catalysed by 2-oxoisovalerate dehydrogenase E2 component (dihydrolipoyl transacylase): pdhC.
2,5-Dichloro-4-oxohex-2-enedioate <=> 2,5-Dichloro-carboxymethylenebut-2-en-4-olide. 2,5-Dichloro-carboxymethylenebut-2-en-4-olide + H2O <=> 2,5-Dichloro-4-oxohex-2-enedioate (R06835, EC 3.1.1.45). Catalysed by carboxymethylenebutenolidase: MCAN_20771, MCAN_27931.
L-Glutamate <=> L-Glutamine. L-Glutamine + H2O <=> L-Glutamate + Ammonia (R00256, EC 3.5.1.2, 6.3.5.5). Catalysed by carbamoyl-phosphate synthase large subunit: carB; carbamoyl-phosphate synthase small subunit: carA; phosphoribosylformylglycinamidine synthase subunit PurQ / glutaminase: purQ.
L-Glutamate <=> D-Glutamate (R00260, EC 5.1.1.3). Catalysed by glutamate racemase: murI (MCAN_13561).
2-Oxoglutarate <=> L-Glutamate. 2 L-Glutamate + NADP+ <=> L-Glutamine + 2-Oxoglutarate + NADPH + H+ (R00114, EC 1.4.1.13). Catalysed by glutamate synthase (NADPH) large chain: gltB; glutamate synthase (NADPH) small chain: gltD.
L-Glutamate <=> (S)-1-Pyrroline-5-carboxylate. (S)-1-Pyrroline-5-carboxylate + NAD+ + 2 H2O <=> L-Glutamate + NADH + H+ (R00707, EC 1.2.1.88). Catalysed by 1-pyrroline-5-carboxylate dehydrogenase: rocA.
2-Oxoglutarate <=> L-Glutamate. L-Glutamate + NAD+ + H2O <=> 2-Oxoglutarate + Ammonia + NADH + H+ (R00243, EC 1.4.1.2). Catalysed by glutamate dehydrogenase: gdh (MCAN_25151).
Glycine + 2-Oxoglutarate <=> Glyoxylate + L-Glutamate. Glycine + H2O + Oxygen <=> Glyoxylate + Ammonia + Hydrogen peroxide (R00366, EC 1.4.3.3). Catalysed by D-amino-acid oxidase: aao (MCAN_19211).
L-erythro-4-Hydroxyglutamate <=> L-1-Pyrroline-3-hydroxy-5-carboxylate. L-1-Pyrroline-3-hydroxy-5-carboxylate + NAD+ + 2 H2O <=> L-erythro-4-Hydroxyglutamate + NADH + H+ (R04444, EC 1.2.1.88). Catalysed by 1-pyrroline-5-carboxylate dehydrogenase: rocA.
L-erythro-4-Hydroxyglutamate <=> L-1-Pyrroline-3-hydroxy-5-carboxylate. L-1-Pyrroline-3-hydroxy-5-carboxylate + NADP+ + 2 H2O <=> L-erythro-4-Hydroxyglutamate + NADPH + H+ (R04445, EC 1.2.1.88). Catalysed by 1-pyrroline-5-carboxylate dehydrogenase: rocA.
L-erythro-4-Hydroxyglutamate <=> L-4-Hydroxyglutamate semialdehyde. L-erythro-4-Hydroxyglutamate + NADH + H+ <=> L-4-Hydroxyglutamate semialdehyde + NAD+ + H2O (R05051, EC 1.2.1.88). Catalysed by 1-pyrroline-5-carboxylate dehydrogenase: rocA.
Glyoxylate <=> Glycolate. Glycolate + Acceptor <=> Glyoxylate + Reduced acceptor (R00476, EC 1.1.99.14). Catalysed by glycolate dehydrogenase FAD-linked subunit: MCAN_12711, MCAN_23021.
Pyruvate <=> (S)-Lactate. (S)-Lactate + 2 Ferricytochrome c <=> Pyruvate + 2 Ferrocytochrome c + 2 H+ (R00196, EC 1.1.2.3). Catalysed by L-lactate dehydrogenase (cytochrome): lldD2 (MCAN_18871).
Acetate <=> Acetyl adenylate. ATP + Acetate <=> Diphosphate + Acetyl adenylate (R00316, EC 6.2.1.1). Catalysed by acetyl-CoA synthetase: acs.
Acetyl adenylate <=> Acetyl-CoA. Acetyl adenylate + CoA <=> AMP + Acetyl-CoA (R00236, EC 6.2.1.1). Catalysed by acetyl-CoA synthetase: acs.
Acetaldehyde <=> Acetate. Acetaldehyde + NAD+ + H2O <=> Acetate + NADH + H+ (R00710, EC 1.2.1.3). Catalysed by aldehyde dehydrogenase (NAD+): MCAN_01501, MCAN_02291, aldA.
Acetaldehyde <=> Acetate. Acetaldehyde + NADP+ + H2O <=> Acetate + NADPH + H+ (R00711, EC 1.2.1.-). Catalysed by aldehyde dehydrogenase: MCAN_04571.
Acetyl phosphate <=> Acetate. Acetyl phosphate + H2O <=> Acetate + Orthophosphate (R00317, EC 3.6.1.7). Catalysed by acylphosphatase: acyP (MCAN_29441).
Pyruvate <=> L-Cysteine. L-Cysteine + H2O <=> Hydrogen sulfide + Pyruvate + Ammonia (R00782, EC 4.4.1.13, 4.4.1.28). Catalysed by cysteine-S-conjugate beta-lyase: MCAN_00751, MCAN_23201; L-cysteine desulfidase: MCAN_37051.
L-Cystine <=> Thiocysteine. L-Cystine + H2O <=> Pyruvate + Ammonia + Thiocysteine (R02408, EC 4.4.1.13). Catalysed by cysteine-S-conjugate beta-lyase: MCAN_00751, MCAN_23201.
D-Alanine <=> D-Alanyl-D-alanine. ATP + 2 D-Alanine <=> ADP + Orthophosphate + D-Alanyl-D-alanine (R01150, EC 6.3.2.4). Catalysed by D-alanine-D-alanine ligase: ddlA (MCAN_30031).
Pyruvate <=> Mercaptopyruvate. Mercaptopyruvate + Thioredoxin <=> Hydrogen sulfide + Pyruvate + Thioredoxin disulfide (R03105, EC 2.8.1.2). Catalysed by thiosulfate/3-mercaptopyruvate sulfurtransferase: cysA2 (MCAN_08171), sseB (MCAN_23131), sseA (MCAN_33061).
L-Cysteine + [Enzyme]-cysteine <=> [Enzyme]-S-sulfanylcysteine. [Enzyme]-cysteine + L-Cysteine <=> [Enzyme]-S-sulfanylcysteine + L-Alanine (R07460, EC 2.8.1.7). Catalysed by cysteine desulfurase: iscS (MCAN_30501).
3-Sulfino-L-alanine <=> Hypotaurine. 3-Sulfino-L-alanine <=> Hypotaurine + CO2 (R02466, EC 4.1.1.15). Catalysed by glutamate decarboxylase: gadB.
Taurine <=> L-Cysteate. L-Cysteate <=> Taurine + CO2 (R01682, EC 4.1.1.15). Catalysed by glutamate decarboxylase: gadB.
Phosphoenolpyruvate <=> Pyruvate. Nucleoside triphosphate + Pyruvate <=> NDP + Phosphoenolpyruvate (R02320, EC 2.7.1.40). Catalysed by pyruvate kinase: pykA.
Phosphoenolpyruvate <=> Enolpyruvoyl-2-diphospho-5'-guanosine. Phosphoenolpyruvate + GTP <=> Enolpyruvoyl-2-diphospho-5'-guanosine + Diphosphate (R12646, EC 2.7.7.105). Catalysed by 2-phospho-L-lactate/phosphoenolpyruvate guanylyltransferase: MCAN_30051.
Enolpyruvoyl-2-diphospho-5'-guanosine <=> Dehydro coenzyme F420-0. Enolpyruvoyl-2-diphospho-5'-guanosine + 7,8-Didemethyl-8-hydroxy-5-deazariboflavin <=> GMP + Dehydro coenzyme F420-0 (R12648, EC 2.7.8.28). Catalysed by LPPG:FO 2-phospho-L-lactate transferase: fbiA.
Dehydro coenzyme F420-0 <=> Coenzyme F420-0. Coenzyme F420-0 + FMN <=> Dehydro coenzyme F420-0 + Reduced FMN (R12720, EC 1.3.8.17). Catalysed by dehydro coenzyme F420 reductase / coenzyme F420-0:L-glutamate ligase / coenzyme F420-1:gamma-L-glutamate ligase: fbiB.
Oxaloacetate <=> L-Aspartate. L-Aspartate + H2O + Oxygen <=> Oxaloacetate + Ammonia + Hydrogen peroxide (R00357, EC 1.4.3.16). Catalysed by L-aspartate oxidase: nadB.
2-Oxoglutarate <=> Succinyl-CoA. 2-Oxoglutarate + CoA + NAD+ <=> Succinyl-CoA + CO2 + NADH + H+ (R08549, EC 1.2.1.105). Catalysed by dihydrolipoyl dehydrogenase: lpd; multifunctional 2-oxoglutarate metabolism enzyme: sucA.
D-Glutamate <=> D-Glutamine. D-Glutamine + H2O <=> D-Glutamate + Ammonia (R01579, EC 3.5.1.2). Catalysed by phosphoribosylformylglycinamidine synthase subunit PurQ / glutaminase: purQ.
Lanosterol <=> 4,4-Dimethyl-5alpha-cholesta-8,14,24-trien-3beta-ol. Lanosterol + 6 Reduced ferredoxin + 6 H+ + 3 Oxygen <=> 4,4-Dimethyl-5alpha-cholesta-8,14,24-trien-3beta-ol + Formate + 6 Oxidized ferredoxin + 4 H2O (R12323, EC 1.14.15.36). Catalysed by sterol 14alpha-demethylase: cyp51.
2-Methylpropanoyl-CoA <=> 2-Methylprop-2-enoyl-CoA. 2-Methylpropanoyl-CoA + Acceptor <=> 2-Methylprop-2-enoyl-CoA + Reduced acceptor (R02661, EC 1.3.8.5, 1.3.8.7). Catalysed by acyl-CoA dehydrogenase: fadE1, fadE2, fadE4, fadE13, fadE23; short-chain 2-methylacyl-CoA dehydrogenase: fadE19 (MCAN_25391).
2-Methylprop-2-enoyl-CoA <=> (S)-3-Hydroxyisobutyryl-CoA. 2-Methylprop-2-enoyl-CoA + H2O <=> (S)-3-Hydroxyisobutyryl-CoA (R04224, EC 4.2.1.17). Catalysed by enoyl-CoA hydratase: echA8, echA12, echA14, echA17; 3-hydroxyacyl-CoA dehydrogenase / enoyl-CoA hydratase / 3-hydroxybutyryl-CoA epimerase: fadB.
(S)-3-Hydroxyisobutyrate <=> (S)-Methylmalonate semialdehyde. (S)-3-Hydroxyisobutyrate + NAD+ <=> (S)-Methylmalonate semialdehyde + NADH + H+ (R05066, EC 1.1.1.31). Catalysed by 3-hydroxyisobutyrate dehydrogenase: mmsB (MCAN_07551).
(S)-Methylmalonate semialdehyde <=> Propanoyl-CoA. (S)-Methylmalonate semialdehyde + CoA + NAD+ <=> Propanoyl-CoA + CO2 + NADH + H+ (R00935, EC 1.2.1.27). Catalysed by malonate-semialdehyde dehydrogenase (acetylating) / methylmalonate-semialdehyde dehydrogenase: mmsA.
(S)-Methylmalonate semialdehyde <=> Methylmalonate. (S)-Methylmalonate semialdehyde + NAD+ + H2O <=> Methylmalonate + NADH + H+ (R03869, EC 1.2.1.3). Catalysed by aldehyde dehydrogenase (NAD+): MCAN_01501, MCAN_02291, aldA.
(S)-Methylmalonate semialdehyde <=> L-3-Aminoisobutanoate. L-3-Aminoisobutanoate + 2-Oxoglutarate <=> (S)-Methylmalonate semialdehyde + L-Glutamate (R04188, EC 2.6.1.22). Catalysed by 4-aminobutyrate aminotransferase / (S)-3-amino-2-methylpropionate transaminase / 5-aminovalerate transaminase: gabT.
2-Methylpropanoyl-CoA <=> [Dihydrolipoyllysine-residue (2-methylpropanoyl)transferase] S-(2-methylpropanoyl)dihydrolipoyllysine. 2-Methylpropanoyl-CoA + Enzyme N6-(dihydrolipoyl)lysine <=> CoA + [Dihydrolipoyllysine-residue (2-methylpropanoyl)transferase] S-(2-methylpropanoyl)dihydrolipoyllysine (R02662, EC 2.3.1.168). Catalysed by 2-oxoisovalerate dehydrogenase E2 component (dihydrolipoyl transacylase): pdhC.
2-Phenylacetamide <=> Phenylacetic acid. 2-Phenylacetamide + H2O <=> Phenylacetic acid + Ammonia (R02540, EC 3.5.1.4). Catalysed by amidase: amiB2 (MCAN_12771), amiA2 (MCAN_23951), amiC (MCAN_29091), MCAN_31901, amiD (MCAN_34011).
L-Phenylalanine <=> 2-Phenylacetamide. L-Phenylalanine + Oxygen <=> 2-Phenylacetamide + CO2 (R00698, EC 1.11.1.21). Catalysed by catalase-peroxidase: katG (MCAN_19241).
Mandelonitrile <=> Prunasin. Prunasin + H2O <=> Mandelonitrile + D-Glucose (R02558, EC 3.2.1.21). Catalysed by beta-glucosidase: bglS (MCAN_01921).
Prunasin <=> Amygdalin. Prunasin + D-Glucose <=> Amygdalin + H2O (R02985, EC 3.2.1.21). Catalysed by beta-glucosidase: bglS.
Quercetin <=> Isoquercitrin. Isoquercitrin + H2O <=> Quercetin + beta-D-Glucose (R13065, EC 3.2.1.21). Catalysed by beta-glucosidase: bglS.
4-Coumaryl alcohol <=> p-Hydroxyphenyl lignin (R04007, EC 1.11.1.21). Catalysed by catalase-peroxidase: katG.
Coniferyl alcohol <=> Guaiacyl lignin (R02596, EC 1.11.1.21). Catalysed by catalase-peroxidase: katG.
Sinapyl alcohol <=> Syringyl lignin (R03919, EC 1.11.1.21). Catalysed by catalase-peroxidase: katG.
Itaconate <=> Itaconyl-CoA. ATP + Itaconate + CoA <=> ADP + Orthophosphate + Itaconyl-CoA (R02404, EC 6.2.1.5). Catalysed by succinyl-CoA synthetase alpha subunit: sucD; succinyl-CoA synthetase beta subunit: sucC.
D-Fructose 6-phosphate <=> D-Fructose 1,6-bisphosphate. Diphosphate + D-Fructose 6-phosphate <=> Orthophosphate + D-Fructose 1,6-bisphosphate (R00764, EC 2.7.1.90). Catalysed by ATP-dependent phosphofructokinase / diphosphate-dependent phosphofructokinase: pfkA.
GTP <=> GMP. GTP + H2O <=> GMP + Diphosphate (R00426, EC 3.6.1.9). Catalysed by nucleoside triphosphate diphosphatase: MCAN_10261.
GTP <=> Guanosine 3'-diphosphate 5'-triphosphate. ATP + GTP <=> AMP + Guanosine 3'-diphosphate 5'-triphosphate (R00429, EC 2.7.6.5). Catalysed by GTP diphosphokinase / guanosine-3',5'-bis(diphosphate) 3'-diphosphatase: relA (MCAN_26251).
Guanosine 3'-diphosphate 5'-triphosphate <=> Guanosine 3',5'-bis(diphosphate). Guanosine 3'-diphosphate 5'-triphosphate + H2O <=> Guanosine 3',5'-bis(diphosphate) + Orthophosphate (R03409, EC 3.6.1.11, 3.6.1.40). Catalysed by exopolyphosphatase / guanosine-5'-triphosphate,3'-diphosphate pyrophosphatase: MCAN_04971, MCAN_10311.
Guanosine 3',5'-bis(diphosphate) <=> GDP. Guanosine 3',5'-bis(diphosphate) + H2O <=> GDP + Diphosphate (R00336, EC 3.1.7.2). Catalysed by GTP diphosphokinase / guanosine-3',5'-bis(diphosphate) 3'-diphosphatase: relA.
GDP <=> GTP. GTP + Pyruvate <=> GDP + Phosphoenolpyruvate (R00430, EC 2.7.1.40). Catalysed by pyruvate kinase: pykA.
GTP <=> 3',5'-Cyclic GMP. GTP <=> 3',5'-Cyclic GMP + Diphosphate (R00434, EC 4.6.1.1). Catalysed by adenylate cyclase: MCAN_12781, cya (MCAN_16331), MCAN_36651.
Guanosine <=> Guanine. Guanosine + H2O <=> Guanine + D-Ribose (R01677, EC 3.2.2.1). Catalysed by purine nucleosidase: iunH (MCAN_34161).
Guanine <=> GMP. GMP + Diphosphate <=> Guanine + 5-Phospho-alpha-D-ribose 1-diphosphate (R01229, EC 2.4.2.8). Catalysed by hypoxanthine phosphoribosyltransferase: hpt (MCAN_36361).
Xanthosine <=> Xanthine. Xanthosine + H2O <=> Xanthine + D-Ribose (R02143, EC 3.2.2.1). Catalysed by purine nucleosidase: iunH.
Xanthine <=> Xanthosine 5'-phosphate. Xanthosine 5'-phosphate + Diphosphate <=> Xanthine + 5-Phospho-alpha-D-ribose 1-diphosphate (R02142, EC 2.4.2.8). Catalysed by hypoxanthine phosphoribosyltransferase: hpt.
Xanthosine <=> Xanthine. Xanthosine + Orthophosphate <=> Xanthine + alpha-D-Ribose 1-phosphate (R02297, EC 2.4.2.1). Catalysed by purine-nucleoside phosphorylase: deoD.
1,7-Dimethylxanthine <=> 5-Acetylamino-6-formylamino-3-methyluracil (R07940, EC 2.3.1.5). Catalysed by arylamine N-acetyltransferase: nat (MCAN_35771).
dGTP <=> dGMP. dGTP + H2O <=> dGMP + Diphosphate (R01855, EC 3.6.1.-). Catalysed by XTP/dITP diphosphohydrolase: MCAN_13591.
dGTP <=> Deoxyguanosine. dGTP + H2O <=> Deoxyguanosine + Triphosphate (R01856, EC 3.1.5.1). Catalysed by dGTPase: dgt (MCAN_23761).
Deoxyguanosine <=> Guanine. Deoxyguanosine + Orthophosphate <=> Guanine + 2-Deoxy-D-ribose 1-phosphate (R01969, EC 2.4.2.1). Catalysed by purine-nucleoside phosphorylase: deoD.
Dihydrofolate <=> Folate. Dihydrofolate + NAD+ <=> Folate + NADH + H+ (R02235, EC 1.5.1.3). Catalysed by dihydrofolate reductase: dfrA.
Folate <=> Tetrahydrofolate. Tetrahydrofolate + 2 NAD+ <=> Folate + 2 NADH + 2 H+ (R00937, EC 1.5.1.3). Catalysed by dihydrofolate reductase: dfrA.
Tetrahydrofolate <=> 10-Formyltetrahydrofolate. 10-Formyltetrahydrofolate + H2O <=> Formate + Tetrahydrofolate (R00944, EC 3.5.1.10). Catalysed by formyltetrahydrofolate deformylase: purU (MCAN_29861).
Folinic acid <=> 5,10-Methenyltetrahydrofolate. ATP + Folinic acid + H+ <=> ADP + Orthophosphate + 5,10-Methenyltetrahydrofolate (R02301, EC 6.3.3.2). Catalysed by 5-formyltetrahydrofolate cyclo-ligase: MCAN_09971.
Tetrahydrofolate <=> 10-Formyltetrahydrofolate. L-Methionyl-tRNA + 10-Formyltetrahydrofolate <=> Tetrahydrofolate + N-Formylmethionyl-tRNA (R03940, EC 2.1.2.9). Catalysed by methionyl-tRNA formyltransferase: fmt (MCAN_14221).
Tetrahydrofolate <=> 5,10-Methenyltetrahydrofolate. 5'-Phosphoribosylglycinamide + 5,10-Methenyltetrahydrofolate + H2O <=> 5'-Phosphoribosyl-N-formylglycinamide + Tetrahydrofolate (R04326, EC 2.1.2.2). Catalysed by phosphoribosylglycinamide formyltransferase 1: purN.
Folate <=> Tetrahydrofolate. Tetrahydrofolate + 2 NADP+ <=> Folate + 2 NADPH + 2 H+ (R00940, EC 1.5.1.3). Catalysed by dihydrofolate reductase: dfrA.
Dihydrofolate <=> Folate. Dihydrofolate + NADP+ <=> Folate + NADPH + H+ (R02236, EC 1.5.1.3). Catalysed by dihydrofolate reductase: dfrA.
L-Methionine <=> Methanethiol. O-Acetyl-L-homoserine + Methanethiol <=> L-Methionine + Acetate (R00651, EC 2.5.1.49). Catalysed by O-acetylhomoserine (thiol)-lyase: metC (MCAN_33671).
Thiosulfate <=> Sulfite. Thiosulfate + Cyanide ion <=> Sulfite + Thiocyanate (R01931, EC 2.8.1.1). Catalysed by thiosulfate/3-mercaptopyruvate sulfurtransferase: cysA2, sseB, sseA.
Adenylyl sulfate <=> P1,P4-Bis(5'-adenosyl)tetraphosphate. Adenylyl sulfate + ATP <=> Sulfate + P1,P4-Bis(5'-adenosyl)tetraphosphate (R01618, EC 2.7.7.53). Catalysed by ATP adenylyltransferase: MCAN_26561.
AMP <=> Adenosine. ATP + Adenosine <=> ADP + AMP (R00185, EC 2.7.1.20). Catalysed by adenosine kinase: cbhK (MCAN_22241).
Adenosine <=> Adenine. Adenosine + H2O <=> Adenine + D-Ribose (R01245, EC 3.2.2.1). Catalysed by purine nucleosidase: iunH.
Adenosine <=> Adenine. Adenosine + Orthophosphate <=> Adenine + alpha-D-Ribose 1-phosphate (R01561, EC 2.4.2.1). Catalysed by purine-nucleoside phosphorylase: deoD; purine-nucleoside/S-methyl-5'-thioadenosine phosphorylase / adenosine deaminase: yfiH.
AMP <=> Adenine. AMP + Diphosphate <=> Adenine + 5-Phospho-alpha-D-ribose 1-diphosphate (R00190, EC 2.4.2.7). Catalysed by adenine phosphoribosyltransferase: apt (MCAN_26261).
P1,P4-Bis(5'-adenosyl)tetraphosphate <=> ADP. ADP + ATP <=> Orthophosphate + P1,P4-Bis(5'-adenosyl)tetraphosphate (R00126, EC 2.7.7.53). Catalysed by ATP adenylyltransferase: MCAN_26561.
ATP <=> AMP. ATP + H2O <=> AMP + Diphosphate (R00087, EC 3.6.1.9). Catalysed by nucleoside triphosphate diphosphatase: MCAN_10261.
ATP <=> 3',5'-Cyclic AMP. ATP <=> 3',5'-Cyclic AMP + Diphosphate (R00089, EC 4.6.1.1). Catalysed by adenylate cyclase: MCAN_12781, cya, MCAN_36651.
3',5'-Cyclic AMP <=> AMP. 3',5'-Cyclic AMP + H2O <=> AMP (R00191, EC 3.1.4.53). Catalysed by 3',5'-cyclic-AMP phosphodiesterase: MCAN_08061.
dATP <=> dADP. dATP + Pyruvate <=> dADP + Phosphoenolpyruvate (R01138, EC 2.7.1.40). Catalysed by pyruvate kinase: pykA.
dADP <=> dAMP. ATP + dAMP <=> ADP + dADP (R01547, EC 2.7.4.3). Catalysed by adenylate kinase: adk.
Deoxyadenosine <=> Deoxyinosine. Deoxyadenosine + H2O <=> Deoxyinosine + Ammonia (R02556, EC 3.5.4.4). Catalysed by adenosine deaminase: add.
Deoxyadenosine <=> Adenine. Deoxyadenosine + Orthophosphate <=> Adenine + 2-Deoxy-D-ribose 1-phosphate (R02557, EC 2.4.2.1). Catalysed by purine-nucleoside phosphorylase: deoD.
Sulfite <=> Sulfate. Sulfite + Oxygen + H2O <=> Sulfate + Hydrogen peroxide (R00533, EC 1.8.3.1). Catalysed by sulfite oxidase: MCAN_17721.
Methanethiol <=> Dimethyl sulfide. S-Adenosyl-L-methionine + Methanethiol <=> S-Adenosyl-L-homocysteine + Dimethyl sulfide (R11546, EC 2.1.1.334). Catalysed by methanethiol S-methyltransferase: MCAN_32561.
Cob(I)yrinate a,c diamide <=> Adenosyl cobyrinate a,c diamide. Cob(I)yrinate a,c diamide + ATP <=> Adenosyl cobyrinate a,c diamide + Triphosphate (R05220, EC 2.5.1.17). Catalysed by cob(I)alamin adenosyltransferase: MCAN_13301; cob(I)alamin adenosyltransferase: cobO.
1-(5'-Phosphoribosyl)-5-amino-4-imidazolecarboxamide <=> 5-Amino-4-imidazolecarboxyamide. 1-(5'-Phosphoribosyl)-5-amino-4-imidazolecarboxamide + Diphosphate <=> 5-Amino-4-imidazolecarboxyamide + 5-Phospho-alpha-D-ribose 1-diphosphate (R04378, EC 2.4.2.7). Catalysed by adenine phosphoribosyltransferase: apt.
Inosine <=> Hypoxanthine. Inosine + H2O <=> Hypoxanthine + D-Ribose (R01770, EC 3.2.2.1). Catalysed by purine nucleosidase: iunH.
Hypoxanthine <=> Deoxyinosine. Deoxyinosine + Orthophosphate <=> Hypoxanthine + 2-Deoxy-D-ribose 1-phosphate (R02748, EC 2.4.2.1). Catalysed by purine-nucleoside phosphorylase: deoD.
IMP <=> Hypoxanthine. IMP + Diphosphate <=> Hypoxanthine + 5-Phospho-alpha-D-ribose 1-diphosphate (R01132, EC 2.4.2.8). Catalysed by hypoxanthine phosphoribosyltransferase: hpt.
IMP <=> GMP. IMP + Ammonia + NADP+ <=> GMP + NADPH + H+ (R01134, EC 1.7.1.7). Catalysed by GMP reductase: guaB1 (MCAN_18581).
Dimethylallyl diphosphate <=> tRNA containing 6-isopentenyladenosine. Dimethylallyl diphosphate + tRNA adenine <=> Diphosphate + tRNA containing 6-isopentenyladenosine (R01122, EC 2.5.1.75). Catalysed by tRNA dimethylallyltransferase: miaA (MCAN_27531).
3-Methyl-2-oxobutanoic acid <=> L-Valine. L-Valine + Pyruvate <=> 3-Methyl-2-oxobutanoic acid + L-Alanine (R01215, EC 2.6.1.66). Catalysed by alanine-synthesizing transaminase: aspC.
3-Methyl-2-oxobutanoic acid <=> [Dihydrolipoyllysine-residue (2-methylpropanoyl)transferase] S-(2-methylpropanoyl)dihydrolipoyllysine. 3-Methyl-2-oxobutanoic acid + Enzyme N6-(lipoyl)lysine <=> [Dihydrolipoyllysine-residue (2-methylpropanoyl)transferase] S-(2-methylpropanoyl)dihydrolipoyllysine + CO2 (R01701, EC 1.2.4.4). Catalysed by 2-oxoisovalerate dehydrogenase E1 component subunit alpha: pdhA; 2-oxoisovalerate dehydrogenase E1 component subunit beta: pdhB.
2-Oxobutanoate <=> 2-(alpha-Hydroxypropyl)thiamine diphosphate. 2-Oxobutanoate + Thiamin diphosphate <=> 2-(alpha-Hydroxypropyl)thiamine diphosphate + CO2 (R10996, EC 1.2.4.4). Catalysed by 2-oxoisovalerate dehydrogenase E1 component subunit alpha: pdhA; 2-oxoisovalerate dehydrogenase E1 component subunit beta: pdhB.
2-(alpha-Hydroxypropyl)thiamine diphosphate <=> Enzyme N6-(S-propyldihydrolipoyl)lysine. 2-(alpha-Hydroxypropyl)thiamine diphosphate + Enzyme N6-(lipoyl)lysine <=> Enzyme N6-(S-propyldihydrolipoyl)lysine + Thiamin diphosphate (R10997, EC 1.2.4.4). Catalysed by 2-oxoisovalerate dehydrogenase E1 component subunit alpha: pdhA; 2-oxoisovalerate dehydrogenase E1 component subunit beta: pdhB.
(S)-3-Methyl-2-oxopentanoic acid <=> [Dihydrolipoyllysine-residue (2-methylpropanoyl)transferase] S-(2-methylbutanoyl)dihydrolipoyllysine. (S)-3-Methyl-2-oxopentanoic acid + Enzyme N6-(lipoyl)lysine <=> [Dihydrolipoyllysine-residue (2-methylpropanoyl)transferase] S-(2-methylbutanoyl)dihydrolipoyllysine + CO2 (R04225, EC 1.2.4.4). Catalysed by 2-oxoisovalerate dehydrogenase E1 component subunit alpha: pdhA; 2-oxoisovalerate dehydrogenase E1 component subunit beta: pdhB.
(S)-2-Methylbutanoyl-CoA <=> [Dihydrolipoyllysine-residue (2-methylpropanoyl)transferase] S-(2-methylbutanoyl)dihydrolipoyllysine. (S)-2-Methylbutanoyl-CoA + Enzyme N6-(dihydrolipoyl)lysine <=> CoA + [Dihydrolipoyllysine-residue (2-methylpropanoyl)transferase] S-(2-methylbutanoyl)dihydrolipoyllysine (R03174, EC 2.3.1.168). Catalysed by 2-oxoisovalerate dehydrogenase E2 component (dihydrolipoyl transacylase): pdhC.
D-Fructose 1-phosphate <=> Glycerone phosphate. D-Fructose 1-phosphate <=> Glycerone phosphate + D-Glyceraldehyde (R02568, EC 4.1.2.13). Catalysed by fructose-bisphosphate aldolase, class II: fba.
beta-D-Glucose <=> beta-D-Glucose 6-phosphate. ATP + beta-D-Glucose <=> ADP + beta-D-Glucose 6-phosphate (R01600, EC 2.7.1.2). Catalysed by glucokinase: MCAN_06491.
beta-D-Glucose <=> beta-D-Glucose 6-phosphate. Polyphosphate + beta-D-Glucose <=> Polyphosphate + beta-D-Glucose 6-phosphate (R02187, EC 2.7.1.63). Catalysed by polyphosphate glucokinase: ppgK.
CTP <=> CMP. CTP + H2O <=> CMP + Diphosphate (R00515, EC 3.6.1.9). Catalysed by nucleoside triphosphate diphosphatase: MCAN_10261.
Cytidine <=> Uridine. Cytidine + H2O <=> Uridine + Ammonia (R01878, EC 3.5.4.5). Catalysed by cytidine deaminase: cdd (MCAN_33411).
CDP <=> CMP. ATP + CMP <=> ADP + CDP (R00512, EC 2.7.4.25). Catalysed by CMP/dCMP kinase: cmk (MCAN_17231).
dCTP <=> dUTP. dCTP + H2O <=> dUTP + Ammonia (R02325, EC 3.5.4.13). Catalysed by dCTP deaminase: dcd (MCAN_03231).
dUDP <=> dUMP. ATP + dUMP <=> ADP + dUDP (R02098, EC 2.7.4.9). Catalysed by dTMP kinase: tmk.
(S)-5-Amino-3-oxohexanoic acid <=> L-3-Aminobutyryl-CoA. (S)-5-Amino-3-oxohexanoic acid + Acetyl-CoA <=> L-3-Aminobutyryl-CoA + Acetoacetate (R10564, EC 2.3.1.247). Catalysed by 3-keto-5-aminohexanoate cleavage enzyme: MCAN_17291.
D-Proline <=> 1-Pyrroline-2-carboxylate. D-Proline + Oxygen <=> 1-Pyrroline-2-carboxylate + Hydrogen peroxide (R02894, EC 1.4.3.3). Catalysed by D-amino-acid oxidase: aao.
L-Serine <=> Dehydroalanine. L-Serine <=> Dehydroalanine + H2O (R00590, EC 4.3.1.17). Catalysed by L-serine dehydratase: sdaA.
L-Serine <=> L-Cysteine. L-Serine + Hydrogen sulfide <=> L-Cysteine + H2O (R00891, EC 4.2.1.22). Catalysed by cystathionine beta-synthase: cbs.
L-Serine <=> 5,10-Methylenetetrahydromethanopterin. L-Serine + 5,6,7,8-Tetrahydromethanopterin <=> 5,10-Methylenetetrahydromethanopterin + Glycine + H2O (R09099, EC 2.1.2.1). Catalysed by glycine hydroxymethyltransferase: glyA2, glyA1.
